No description (dengxiao01/model_contorl): D-erythronate degradation II
Organism: Haemophilus influenzae Rd KW20
3 reactions and 3 genes.
The model file names no subsystems; reactions are grouped by the subsystem or pathway that their identifiers have in BiGG, VMH, KEGG or MetaCyc, so a group may be only a fragment of its pathway.

reaction | equation | compartment | EC | gene rule | PMID
mnxr169888 | H(+) + ADP + 3-dehydro-4-O-phospho-D-erythronate ⇌ 3-dehydro-D-erythronate + ATP | generic compartment 1 | 2.7.1.217 | otnK;HI_1011 | -
mnxr169889 | 3-dehydro-D-erythronate ⇌ 2-dehydro-D-erythronate | generic compartment 1 | 5.3.1.35 | otnI;HI_1013 | -
mnxr169885 | NADH + H(+) + 2-dehydro-D-erythronate ⇌ D-erythronate + NAD(+) | generic compartment 1 | 1.1.1.410 | denD;HI_1014 | -

Genes: denD;HI_1014, otnK;HI_1011, otnI;HI_1013